One subsystem of AGORA 1.03 Bacteroides coprophilus DSM 18228, a genome-scale metabolic model of Bacteroides coprophilus DSM 18228: 16 reactions and 17 genes.

reaction | equation | compartment | EC | gene rule | PMID
N-acetylornithine carbamoyltransferase | N(2)-acetyl-L-ornithine + Carbamoyl phosphate → N-Acetyl-L-citrulline + phosphate | cytosol | - | 547042.5.peg.1121 | -
acetylornithine transaminase | N(2)-acetyl-L-ornithine + 2-Oxoglutarate ⇌ 2-acetamido-5-oxopentanoate + L-glutamate(1-) | cytosol | 2.6.1.11 | 547042.5.peg.2814 | -
glutamate 5-kinase | ATP + L-glutamate(1-) → ADP + L-Glutamate 5-phosphate | cytosol | 2.7.2.11 | 547042.5.peg.3038 | -
Glutamate-5-semialdehyde dehydrogenase, reversible | L-Glutamate 5-phosphate + H+ + NADPH ⇌ L-Glutamate 5-semialdehyde + NADP+ + phosphate | cytosol | - | 547042.5.peg.3039 | -
ornithine transacetylase | N(2)-acetyl-L-ornithine + L-glutamate(1-) ⇌ N-acetyl-L-glutamate(2-) + Ornithine | cytosol | 2.3.1.35 | 547042.5.peg.2093 | -
acetylglutamate kinase | N-acetyl-L-glutamate(2-) + ATP → N-acetyl-L-gamma-glutamyl phosphate(3-) + ADP | cytosol | 2.7.2.8 | 547042.5.peg.2143 | -
arginine decarboxylase | L-argininium(1+) + H+ → agmatinium(2+) + CO2 | cytosol | 4.1.1.19 | 547042.5.peg.2144 | -
Agmantine deiminase | agmatinium(2+) + H2O → N-Carbamoylputrescine + Ammonium | cytosol | - | 547042.5.peg.587 | -
N-Carbamoylputrescine amidase | H2O + 2 H+ + N-Carbamoylputrescine → CO2 + Ammonium + Putrescine | cytosol | - | 547042.5.peg.586 | -
L-Erythro-4-Hydroxyglutamate:2-Oxoglutarate Aminotransferase | 2-Oxoglutarate + erythro-4-hydroxy-L-glutamate(1-) → 4-hydroxy-2-oxoglutarate(2-) + L-glutamate(1-) | cytosol | 2.6.1.23 | 547042.5.peg.1003 or (547042.5.peg.2628 and 547042.5.peg.745) or 547042.5.peg.2953 | -
2-dehydro-3-deoxy-phosphogluconate aldolase | 4-hydroxy-2-oxoglutarate(2-) ⇌ glyoxylate + pyruvate | cytosol | 4.1.3.16, 4.1.3.42 | 547042.5.peg.3022 | -
methylthioadenosine nucleosidase | 5-Methylthioadenosine + H2O → 5-Methylthio-D-ribose + Adenine | cytosol | 3.2.2.16, 3.2.2.9 | 547042.5.peg.1746 | -
L-ProlineNADP+ 5-oxidoreductase | NADP+ + L-proline ⇌ 1-Pyrroline-5-carboxylate + 2 H+ + NADPH | cytosol | - | 547042.5.peg.2815 | -
L-ProlineNAD+ 5-Oxidoreductase | NAD+ + L-proline → 1-Pyrroline-5-carboxylate + 2 H+ + NADH | cytosol | 1.5.1.2, 1.5.99.8 | 547042.5.peg.2815 | -
Spermidine acetyltransferase | Acetyl-CoA + Spermidine → N(1)-acetylspermidinium(2+) + CoA + H+ | cytosol | 2.3.1.57 | 547042.5.peg.1095 | -
Spermidine acetyltransferase (N8) | Acetyl-CoA + Spermidine → CoA + H+ + N(8)-acetylspermidinium(2+) | cytosol | 2.3.1.57, 2.6.1.29 | 547042.5.peg.1095 | -

Genes: 547042.5.peg.2143, 547042.5.peg.1121, 547042.5.peg.2814, 547042.5.peg.587, 547042.5.peg.2144, 547042.5.peg.3022, 547042.5.peg.1003, 547042.5.peg.2628, 547042.5.peg.745, 547042.5.peg.2953, 547042.5.peg.3039, 547042.5.peg.3038, 547042.5.peg.1746, 547042.5.peg.586, 547042.5.peg.2093, 547042.5.peg.2815, 547042.5.peg.1095

Subsystem: Arginine and proline metabolism